Cardiolipin Biosynthesis CL(i-13:0/i-20:0/21:0/22:0) (PW615079)

Organism: Bos taurus
Category: Metabolic
Propagated by homology from PW501324

Summary:
Cardiolipin (CL) is an important component of the inner mitochondrial membrane where it constitutes about 20% of the total lipid composition. It is essential for the optimal function of numerous enzymes that are involved in mitochondrial energy metabolism (Wikipedia). Cardiolipin biosynthesis occurs mainly in the mitochondria, but there also exists an alternative synthesis route for CDP-diacylglycerol that takes place in the endoplasmic reticulum. This second route may supplement this pathway. All membrane-localized enzymes are coloured dark green in the image. First, dihydroxyacetone phosphate (or glycerone phosphate) from glycolysis is used by the cytosolic enzyme glycerol-3-phosphate dehydrogenase [NAD(+)] to synthesize sn-glycerol 3-phosphate. Second, the mitochondrial outer membrane enzyme glycerol-3-phosphate acyltransferase esterifies an acyl-group to the sn-1 position of sn-glycerol 3-phosphate to form 1-acyl-sn-glycerol 3-phosphate (lysophosphatidic acid or LPA). Third, the enzyme 1-acyl-sn-glycerol-3-phosphate acyltransferase converts LPA into phosphatidic acid (PA or 1,2-diacyl-sn-glycerol 3-phosphate) by esterifying an acyl-group to the sn-2 position of the glycerol backbone. PA is then transferred to the inner mitochondrial membrane to continue cardiolipin synthesis. Fourth, magnesium-dependent phosphatidate cytidylyltransferase catalyzes the conversion of PA into CDP-diacylglycerol. Fifth, CDP-diacylglycerol--glycerol-3-phosphate 3-phosphatidyltransferase synthesizes phosphatidylglycerophosphate (PGP). Sixth, phosphatidylglycerophosphatase and protein-tyrosine phosphatase dephosphorylates PGP to form phosphatidylglycerol (PG). Last, cardiolipin synthase catalyzes the synthesis of cardiolipin by transferring a phosphatidyl group from a second CDP-diacylglycerol to PG. It requires a divalent metal cation cofactor.

Proteins:
Glycerol-3-phosphate dehydrogenase [NAD(+)], cytoplasmic (GPD1, Q5EA88); Glycerol-3-phosphate dehydrogenase [NAD(+)], cytoplasmic (GPD1, Q2HJE6); Phosphatidate cytidylyltransferase 2 (CDS2, A0JNC1); CDP-diacylglycerol--glycerol-3-phosphate 3-phosphatidyltransferase, mitochondrial (PGS1, Q2KJ28); Glycerol-3-phosphate acyltransferase; 1-Acyl-sn-glycerol-3-phosphate acyltransferase epsilon; Phosphatidylglycerophosphatase and protein-tyrosine phosphatase 1; Cardiolipin synthase

Genes in the diagram:
GPAM, AGPAT4, PTPMT1, CRLS1

Metabolites:
CDP-DG(i-13:0/i-20:0); Coenzyme A; Cytidine monophosphate; Cytidine triphosphate; Dihydroxyacetone phosphate; Glycerol 3-phosphate; Hydrogen Ion; Isoeicosanoyl-CoA; Isotridecanoyl-CoA; LysoPA(i-13:0/0:0); NAD; NADH; PA(i-13:0/i-20:0); PG(16:0/16:0); PGP(i-13:0/i-20:0); Phosphate; Pyrophosphate; Water

Reactions among these elements:
1. Dihydroxyacetone phosphate + NADH => Glycerol 3-phosphate + NAD; catalyst: Glycerol-3-phosphate dehydrogenase [NAD(+)], cytoplasmic (GPD1)
2. Isotridecanoyl-CoA + Glycerol 3-phosphate => Coenzyme A + LysoPA(i-13:0/0:0); catalyst: Glycerol-3-phosphate acyltransferase
3. LysoPA(i-13:0/0:0) + Isoeicosanoyl-CoA => PA(i-13:0/i-20:0) + Coenzyme A; catalyst: 1-Acyl-sn-glycerol-3-phosphate acyltransferase epsilon
4. Cytidine triphosphate + PA(i-13:0/i-20:0) => Pyrophosphate + CDP-DG(i-13:0/i-20:0); catalyst: Phosphatidate cytidylyltransferase 2
5. CDP-DG(i-13:0/i-20:0) + Glycerol 3-phosphate => PGP(i-13:0/i-20:0) + Cytidine monophosphate; catalyst: CDP-diacylglycerol--glycerol-3-phosphate 3-phosphatidyltransferase, mitochondrial